Cardiolipin Biosynthesis CL(14:1(9Z)/16:1(11Z)/16:1(11Z)/16:1(11Z)) (PW011095)

Organism: Saccharomyces cerevisiae S288C
Source: YMDB

Proteins:
Probable 1-acyl-sn-glycerol-3-phosphate acyltransferase (SLC1, YDL052C, P33333); Glycerol-3-phosphate O-acyltransferase 1 (GPT1, YBL011W, P32784); Glycerol-3-phosphate O-acyltransferase 2 (GPT2, YKR067W, P36148); Lysophospholipid acyltransferase (ALE1, YOR175C, Q08548); CDP-diacylglycerol--glycerol-3-phosphate 3-phosphatidyltransferase (PGS1, YCL004W, P25578); Phosphatidate cytidylyltransferase (CDS1, YBR029C, P38221); Cardiolipin synthase (CRD1, YDL142C, Q07560); Lipase 5 (TGL5, YOR081C, Q12043); Lipase 4 (TGL4, YKR089C, P36165); Phosphatidylglycerophosphatase GEP4, mitochondrial (GEP4, YHR100C, P38812); Taz1p (N1NWI7); Cld1p (N1P9W4); Mitochondrial distribution and morphology protein 35 (MDM35, YKL053C-A, O60200); Mitochondrial distribution and morphology protein 10 (MDM10, YAL010C, P18409); Maintenance of mitochondrial morphology protein 1 (MMM1, YLL006W, P41800); Mitochondrial distribution and morphology protein 34 (MDM34, YGL219C, P53083); Phosphatidate cytidylyltransferase, mitochondrial (TAM41, YGR046W, P53230); Protein UPS1, mitochondrial (UPS1, YLR193C, Q05776); Lysophosphatidic acid:oleoyl-CoA acyltransferase 1 (LOA1, YPR139C, Q06508); Mitochondrial distribution and morphology protein 12 (MDM12, YOL009C, Q92328)

Metabolites:
Coenzyme A; Glycerol 3-phosphate; Pyrophosphate; LPA(16:0/0:0); Cytidine triphosphate; Palmityl-CoA; Dihydroxyacetone phosphate; Cytidine monophosphate; NADPH; NADP; hexadec-2-enoyl-CoA; palmitoyl-CoA; hydron; water; phosphate; PA(16:0/16:1(9Z)); CL(14:1(9Z)/16:1(11Z)/16:1(11Z)/16:1(11Z)); 1-MLCL(0:0/16:0/16:0/16:0); 2-MLCL(16:0/16:0/16:0/0:0); CDP-DG(14:1(9Z)/16:1(11Z)); CDP-DG(16:1(11Z)/16:1(11Z)); PA(14:1(9Z)/16:1(11Z)); PGP(14:1(9Z)/16:1(11Z)); PG(14:1(9Z)/16:1(11Z)); Glycerone phosphate

Reactions of these enzymes among the pathway's metabolites:
1. PA(14:1(9Z)/16:1(11Z)) + Hydrogen Ion + Cytidine triphosphate => Pyrophosphate + CDP-DG(14:1(9Z)/16:1(11Z)); enzyme: Phosphatidate cytidylyltransferase (CDS1), Phosphatidate cytidylyltransferase, mitochondrial (TAM41)
2. CDP-DG(14:1(9Z)/16:1(11Z)) + Glycerol 3-phosphate => PGP(14:1(9Z)/16:1(11Z)) + Hydrogen Ion + Cytidine monophosphate; enzyme: CDP-diacylglycerol--glycerol-3-phosphate 3-phosphatidyltransferase (PGS1)
3. PGP(14:1(9Z)/16:1(11Z)) + Water => Phosphate + PG(14:1(9Z)/16:1(11Z)); enzyme: Phosphatidylglycerophosphatase GEP4, mitochondrial (GEP4)
4. PG(14:1(9Z)/16:1(11Z)) + CDP-DG(16:1(11Z)/16:1(11Z)) => Cytidine monophosphate + Hydrogen Ion + CL(14:1(9Z)/16:1(11Z)/16:1(11Z)/16:1(11Z)); enzyme: Cardiolipin synthase (CRD1)
5. CL(14:1(9Z)/16:1(11Z)/16:1(11Z)/16:1(11Z)) => 1-MLCL(0:0/16:0/16:0/16:0); enzyme: Cld1p (N1P9W4)
6. 2-MLCL(16:0/16:0/16:0/0:0) => CL(14:1(9Z)/16:1(11Z)/16:1(11Z)/16:1(11Z)); enzyme: Taz1p (N1NWI7)